Cardiolipin Biosynthesis CL(i-16:0/17:0/a-21:0/25:0) (PW323693)

Organism: Mus musculus
Category: Metabolic
Propagated by homology from PW239677

Description
Cardiolipin (CL) is an important component of the inner mitochondrial membrane where it constitutes about 20% of the total lipid composition. It is essential for the optimal function of numerous enzymes that are involved in mitochondrial energy metabolism (Wikipedia). Cardiolipin biosynthesis occurs mainly in the mitochondria, but there also exists an alternative synthesis route for CDP-diacylglycerol that takes place in the endoplasmic reticulum. This second route may supplement this pathway. All membrane-localized enzymes are coloured dark green in the image. First, dihydroxyacetone phosphate (or glycerone phosphate) from glycolysis is used by the cytosolic enzyme glycerol-3-phosphate dehydrogenase [NAD(+)] to synthesize sn-glycerol 3-phosphate. Second, the mitochondrial outer membrane enzyme glycerol-3-phosphate acyltransferase esterifies an acyl-group to the sn-1 position of sn-glycerol 3-phosphate to form 1-acyl-sn-glycerol 3-phosphate (lysophosphatidic acid or LPA). Third, the enzyme 1-acyl-sn-glycerol-3-phosphate acyltransferase converts LPA into phosphatidic acid (PA or 1,2-diacyl-sn-glycerol 3-phosphate) by esterifying an acyl-group to the sn-2 position of the glycerol backbone. PA is then transferred to the inner mitochondrial membrane to continue cardiolipin synthesis. Fourth, magnesium-dependent phosphatidate cytidylyltransferase catalyzes the conversion of PA into CDP-diacylglycerol. Fifth, CDP-diacylglycerol--glycerol-3-phosphate 3-phosphatidyltransferase synthesizes phosphatidylglycerophosphate (PGP). Sixth, phosphatidylglycerophosphatase and protein-tyrosine phosphatase dephosphorylates PGP to form phosphatidylglycerol (PG). Last, cardiolipin synthase catalyzes the synthesis of cardiolipin by transferring a phosphatidyl group from a second CDP-diacylglycerol to PG. It requires a divalent metal cation cofactor.

Reactions among these elements
1. Dihydroxyacetone phosphate + NADH => Glycerol 3-phosphate + NAD; enzyme: Glycerol-3-phosphate dehydrogenase [NAD(+)], cytoplasmic (Gpd1)

Proteins
Glycerol-3-phosphate dehydrogenase [NAD(+)], cytoplasmic (Gpd1, P13707); Glycerol-3-phosphate dehydrogenase [NAD(+)], cytoplasmic (Gpd1, Q5DTS5); 1-Acyl-sn-glycerol-3-phosphate acyltransferase epsilon (Agpat5, Q9D1E8); 1-acyl-sn-glycerol-3-phosphate acyltransferase epsilon (Agpat5, Q8CGN6); Phosphatidate cytidylyltransferase 2 (Cds2, Q99L43); Phosphatidate cytidylyltransferase 2 (Cds2, Q6NSU1); CDP-diacylglycerol--glycerol-3-phosphate 3-phosphatidyltransferase, mitochondrial (Pgs1, Q8BHF7); CDP-diacylglycerol--glycerol-3-phosphate 3-phosphatidyltransferase, mitochondrial (Pgs1, Q8R4R7); Phosphatidylglycerophosphatase and protein-tyrosine phosphatase 1 (Ptpmt1, Q66GT5); Phosphatidylglycerophosphatase and protein-tyrosine phosphatase 1 (Ptpmt1, Q9D622); Glycerol-3-phosphate acyltransferase; Cardiolipin synthase

Genes in the diagram
Gpam, Crls1

Metabolites
Coenzyme A; Cytidine monophosphate; Cytidine triphosphate; Dihydroxyacetone phosphate; Glycerol 3-phosphate; Heptadecanoyl-CoA; Hydrogen Ion; Isohexadecanoyl-CoA; NAD; NADH; PG(16:0/16:0); Phosphate; Pyrophosphate; Water